One subsystem of bacIII-FNE-F8_SEED_model (celawson87/reverseEcology), a genome-scale metabolic model of an organism or community that the file does not name: 50 reactions and 35 genes.
The model file names no subsystems; reactions are grouped by the subsystem or pathway that their identifiers have in BiGG, VMH, KEGG or MetaCyc, so a group may be only a fragment of its pathway.

- H+ + ATP + Sulfate <=> APS + PPi in the cytosol_0. ATP:sulfate adenylyltransferase (EC 2.7.7.4), encoded by bacIII-FNE-F8_CDS_9298 or bacIII-FNE-F8_CDS_9299.
- ATP + GTP <=> AMP + Guanosine 5'-triphosphate,3'-diphosphate in the cytosol_0. ATP:GTP 3'-pyrophosphotransferase (EC 2.7.6.5), encoded by bacIII-FNE-F8_CDS_8950.
- Guanosine 3',5'-bis(diphosphate) + H2O => PPi + GDP in the cytosol_0. Guanosine-3',5'-bis(diphosphate) 3'-pyrophosphohydrolase (EC 3.1.7.2), encoded by bacIII-FNE-F8_CDS_8950.
- trdrd + ADP => trdox + H2O + dADP in the cytosol_0. Ribonucleotide reductase: ADP (EC 1.17.4.1), encoded by (bacIII-FNE-F8_CDS_8674 or bacIII-FNE-F8_CDS_8075) or (bacIII-FNE-F8_CDS_8673 or bacIII-FNE-F8_CDS_8113).
- ATP + dADP <=> dATP + ADP in the cytosol_0. ATP:nucleoside-diphosphate phosphatransferase (EC 2.7.4.6), encoded by bacIII-FNE-F8_CDS_8309.
- dAMP + ATP <=> dADP + ADP in the cytosol_0. ATP:AMP phosphotransferase (EC 2.7.4.3), encoded by bacIII-FNE-F8_CDS_7158.
- IMP + H2O <=> FAICAR in the cytosol_0. IMP 1,2-hydrolase (decyclizing) (EC 3.5.4.10), encoded by bacIII-FNE-F8_CDS_6018 and bacIII-FNE-F8_CDS_6018.
- 10-Formyltetrahydrofolate + AICAR <=> Tetrahydrofolate + FAICAR in the cytosol_0. 10-Formyltetrahydrofolate:5'-phosphoribosyl-5-amino-4- (EC 2.1.2.3), encoded by bacIII-FNE-F8_CDS_6018 and bacIII-FNE-F8_CDS_6018.
- 10-Formyltetrahydrofolate + GAR <=> H+ + Tetrahydrofolate + N-Formyl-GAR in the cytosol_0. 10-Formyltetrahydrofolate:5'-phosphoribosylglycinamide (EC 2.1.2.2), encoded by bacIII-FNE-F8_CDS_5709.
- ATP + H2O + L-Glutamine + N-Formyl-GAR => H+ + 5'-Phosphoribosylformylglycinamidine + Phosphate + L-Glutamate + ADP in the cytosol_0. 5'-Phosphoribosylformylglycinamide:L-glutamine amido-ligase (EC 6.3.5.3), encoded by unknown gene and (bacIII-FNE-F8_CDS_9606 or bacIII-FNE-F8_CDS_8042) and (bacIII-FNE-F8_CDS_9606 or bacIII-FNE-F8_CDS_8042).
- ATP + 5'-Phosphoribosylformylglycinamidine <=> H+ + Phosphate + ADP + AIR in the cytosol_0. 2-(Formamido)-N1-(5-phosphoribosyl)acetamidine cyclo-ligase (EC 6.3.3.1), encoded by bacIII-FNE-F8_CDS_5491.
- 5'-Phosphoribosyl-4-carboxy-5-aminoimidazole + ATP + L-Aspartate => 2 H+ + Phosphate + ADP + SAICAR in the cytosol_0. 1-(5-Phosphoribosyl)-5-amino-4-carboxyimidazole:L-aspartate ligase (EC 6.3.2.6), encoded by bacIII-FNE-F8_CDS_7901.
- SAICAR <=> AICAR + Fumarate in the cytosol_0. 1-(5'-Phosphoribosyl)-5-amino-4-(N-succinocarboxamide)-imidazole (EC 4.3.2.2), encoded by bacIII-FNE-F8_CDS_9200.
- Adenylosuccinate <=> AMP + Fumarate in the cytosol_0. N6-(1,2-Dicarboxyethyl)AMP AMP-lyase (EC 4.3.2.2), encoded by bacIII-FNE-F8_CDS_9200.
- H+ + Deoxyinosine + Phosphate <=> HYXN + deoxyribose-1-phosphate in the cytosol_0. Deoxyinosine:orthophosphate ribosyltransferase (EC 2.4.2.4), encoded by bacIII-FNE-F8_CDS_5509 or bacIII-FNE-F8_CDS_6437.
- Inosine + H+ + Phosphate <=> Ribose 1-phosphate + HYXN in the cytosol_0. inosine:orthophosphate ribosyltransferase (EC 2.4.2.15), encoded by bacIII-FNE-F8_CDS_5509 or bacIII-FNE-F8_CDS_6437.
- H+ + Xanthosine + Phosphate <=> Ribose 1-phosphate + XAN in the cytosol_0. Xanthosine:orthophosphate ribosyltransferase (EC 2.4.2.1), encoded by bacIII-FNE-F8_CDS_5509 or bacIII-FNE-F8_CDS_6437.
- H+ + Adenosine + Phosphate <=> Ribose 1-phosphate + Adenine in the cytosol_0. Adenosine:orthophosphate ribosyltransferase (EC 2.4.2.1), encoded by bacIII-FNE-F8_CDS_5509 or bacIII-FNE-F8_CDS_6437.
- AMP + H2O <=> Adenine + ribose-5-phosphate in the cytosol_0. AMP phosphoribohydrolase (EC 3.2.2.4), encoded by bacIII-FNE-F8_CDS_8343.
- Adenine + PRPP => AMP + PPi in the cytosol_0. AMP:pyrophosphate phosphoribosyltransferase (EC 2.4.2.7), encoded by bacIII-FNE-F8_CDS_7007.
- Deoxyadenosine + H+ + Phosphate <=> Adenine + deoxyribose-1-phosphate in the cytosol_0. Deoxyadenosine:orthophosphate ribosyltransferase (EC 2.4.2.4), encoded by bacIII-FNE-F8_CDS_5509 or bacIII-FNE-F8_CDS_6437.
- H+ + Phosphate + Deoxyguanosine <=> Guanine + deoxyribose-1-phosphate in the cytosol_0. Deoxyguanosine:orthophosphate ribosyltransferase (EC 2.4.2.4), encoded by bacIII-FNE-F8_CDS_5509 or bacIII-FNE-F8_CDS_6437.
- H+ + Phosphate + Guanosine <=> Ribose 1-phosphate + Guanine in the cytosol_0. guanosine:orthophosphate ribosyltransferase (EC 2.4.2.15), encoded by bacIII-FNE-F8_CDS_5509 or bacIII-FNE-F8_CDS_6437.
- H2O + ADPribose => AMP + ribose-5-phosphate in the cytosol_0. ADPribose ribophosphohydrolase (EC 3.6.1.13), encoded by bacIII-FNE-F8_CDS_7060.
- ATP + IDP <=> ITP + ADP in the cytosol_0. ATP:nucleoside-diphosphate phosphatransferase (EC 2.7.4.6), encoded by bacIII-FNE-F8_CDS_8309.
- H2O + L-Glutamine + PRPP => 5-Phosphoribosylamine + PPi + L-Glutamate in the cytosol_0. 5-Phosphoribosylamine:pyrophosphate phosphoribosyltransferase (EC 2.4.2.14), encoded by bacIII-FNE-F8_CDS_6513.
- ATP + 5-Phosphoribosylamine + Glycine => H+ + GAR + Phosphate + ADP in the cytosol_0. 5-Phospho-D-ribosylamine:glycine ligase (ADP-forming) (EC 6.3.4.13), encoded by bacIII-FNE-F8_CDS_8647.
- IMP + H2O + NAD <=> H+ + XMP + NADH in the cytosol_0. IMP:NAD+ oxidoreductase (EC 1.1.1.205), encoded by bacIII-FNE-F8_CDS_6704 or bacIII-FNE-F8_CDS_8646.
- ATP + XMP + H2O + L-Glutamine => H+ + AMP + GMP + PPi + L-Glutamate in the cytosol_0. Xanthosine-5'-phosphate:L-glutamine amido-ligase (AMP-forming) (EC 6.3.5.2), encoded by bacIII-FNE-F8_CDS_7003.
- ATP + GMP <=> ADP + GDP in the cytosol_0. ATP:(d)GMP phosphotransferase (EC 2.7.4.8), encoded by bacIII-FNE-F8_CDS_5592.
- GMP + H2O => H+ + Phosphate + Guanosine in the cytosol_0. Guanosine 5'-monophosphate phosphohydrolase (EC 3.1.3.5), encoded by bacIII-FNE-F8_CDS_6087.
- H2O + XMP => H+ + Xanthosine + Phosphate in the cytosol_0. Xanthosine 5'-phosphate phosphohydrolase (EC 3.1.3.5), encoded by bacIII-FNE-F8_CDS_6087.
- AMP + ATP <=> 2 ADP in the cytosol_0. ATP:AMP phosphotransferase (EC 2.7.4.3), encoded by bacIII-FNE-F8_CDS_7158.
- 5'-Phosphoribosyl-4-carboxy-5-aminoimidazole + H+ => CO2 + AIR in the cytosol_0. 1-(5-Phospho-D-ribosyl)-5-amino-4-imidazolecarboxylate carboxy-lyase (EC 4.1.1.21), encoded by bacIII-FNE-F8_CDS_5746 or bacIII-FNE-F8_CDS_5745.
- trdrd + GDP => trdox + H2O + dGDP in the cytosol_0. Ribonucleotide reductase: GDP (EC 1.17.4.1), encoded by (bacIII-FNE-F8_CDS_8674 or bacIII-FNE-F8_CDS_8075) or (bacIII-FNE-F8_CDS_8673 or bacIII-FNE-F8_CDS_8113).
- dGMP + ATP <=> dGDP + ADP in the cytosol_0. ATP:(d)GMP phosphotransferase (EC 2.7.4.8), encoded by bacIII-FNE-F8_CDS_5592.
- ATP + dGDP <=> dGTP + ADP in the cytosol_0. ATP:nucleoside-diphosphate phosphatransferase (EC 2.7.4.6), encoded by bacIII-FNE-F8_CDS_8309.
- dGTP + H2O <=> H+ + Deoxyguanosine + Triphosphate in the cytosol_0. dGTP triphosphohydrolase (EC 3.1.5.1), encoded by bacIII-FNE-F8_CDS_8887 or bacIII-FNE-F8_CDS_7772.
- ATP + Deoxyguanosine <=> dGMP + ADP in the cytosol_0. ATP:deoxyguanosine 5'-phosphotransferase (EC 2.7.1.113), encoded by bacIII-FNE-F8_CDS_8598 and bacIII-FNE-F8_CDS_8598.
- dGMP + H2O => H+ + Phosphate + Deoxyguanosine in the cytosol_0. 2'-Deoxyguanosine 5'-monophosphate phosphohydrolase (EC 3.1.3.5), encoded by bacIII-FNE-F8_CDS_6087.
- IMP + L-Aspartate + GTP => 2 H+ + Phosphate + Adenylosuccinate + GDP in the cytosol_0. IMP:L-aspartate ligase (GDP-forming) (EC 6.3.4.4), encoded by bacIII-FNE-F8_CDS_6353.
- ATP => cAMP + PPi in the cytosol_0. ATP pyrophosphate-lyase (cyclizing) (EC 4.6.1.1), encoded by bacIII-FNE-F8_CDS_8031.
- AMP + H2O => H+ + Adenosine + Phosphate in the cytosol_0. Adenosine 5'-monophosphate phosphohydrolase (EC 3.1.3.5), encoded by bacIII-FNE-F8_CDS_6087.
- ATP + GDP <=> GTP + ADP in the cytosol_0. ATP:nucleoside-diphosphate phosphatransferase (EC 2.7.4.6), encoded by bacIII-FNE-F8_CDS_8309.
- IMP + H2O => Inosine + H+ + Phosphate in the cytosol_0. Inosine 5'-monophosphate phosphohydrolase (EC 3.1.3.5), encoded by bacIII-FNE-F8_CDS_6087.
- ATP + H2O => H+ + Phosphate + ADP in the cytosol_0. ATP phosphohydrolase (protein-secreting) (EC 3.6.3.50), encoded by unknown gene.
- H+ + 5-Hydroxy-2-oxo-4-ureido-2,5-dihydro-1H-imidazole-5-carboxylate => CO2 + (R)-Allantoin in the cytosol_0. rxn04457, encoded by unknown gene.
- H+ + 5-Hydroxy-2-oxo-4-ureido-2,5-dihydro-1H-imidazole-5-carboxylate => Allantoin + CO2 in the cytosol_0. rxn04456 (EC 4.1.1.-), encoded by unknown gene.
- Deoxyadenosine + ATP <=> dAMP + ADP in the cytosol_0. ATP:deoxyadenosine 5'-phosphotransferase (EC 2.7.1.76), encoded by bacIII-FNE-F8_CDS_8598 and bacIII-FNE-F8_CDS_8598.
- dAMP + H2O => Deoxyadenosine + H+ + Phosphate in the cytosol_0. 2'-Deoxyadenosine 5'-monophosphate phosphohydrolase (EC 3.1.3.5), encoded by bacIII-FNE-F8_CDS_6087.

Genes: bacIII-FNE-F8_CDS_5491, bacIII-FNE-F8_CDS_5509, bacIII-FNE-F8_CDS_6437, bacIII-FNE-F8_CDS_9298, bacIII-FNE-F8_CDS_9299, bacIII-FNE-F8_CDS_6018, bacIII-FNE-F8_CDS_8309, bacIII-FNE-F8_CDS_8598, bacIII-FNE-F8_CDS_8950, bacIII-FNE-F8_CDS_8674, bacIII-FNE-F8_CDS_8075, bacIII-FNE-F8_CDS_8673, bacIII-FNE-F8_CDS_8113, bacIII-FNE-F8_CDS_7158, bacIII-FNE-F8_CDS_6087, bacIII-FNE-F8_CDS_5592, bacIII-FNE-F8_CDS_9200, bacIII-FNE-F8_CDS_7901, bacIII-FNE-F8_CDS_9606, bacIII-FNE-F8_CDS_8042, bacIII-FNE-F8_CDS_7060, bacIII-FNE-F8_CDS_7003, bacIII-FNE-F8_CDS_6513, bacIII-FNE-F8_CDS_6704, bacIII-FNE-F8_CDS_8646, bacIII-FNE-F8_CDS_8343, bacIII-FNE-F8_CDS_5746, bacIII-FNE-F8_CDS_5745, bacIII-FNE-F8_CDS_7007, bacIII-FNE-F8_CDS_6353, bacIII-FNE-F8_CDS_8031, bacIII-FNE-F8_CDS_5709, bacIII-FNE-F8_CDS_8887, bacIII-FNE-F8_CDS_7772, bacIII-FNE-F8_CDS_8647

Subsystem: Purine metabolism